One subsystem of AGORA2 Salmonella enterica subsp enterica serovar Newport str CVM 21559, a genome-scale metabolic model of Salmonella enterica subsp enterica serovar Newport str CVM 21559, version 2.01: 11 reactions and 11 genes.

1. (S)-3-Hydroxybutanoyl-coa[c] 3-epimerase, EC 5.1.2.3
   (S)-3-hydroxybutanoyl-CoA(4-) ⇌ (R)-3-hydroxybutanoyl-CoA(4-)  (cytosol)
   Genes: (SEEN559_RS39490 or SEEN559_RS39680) or (SEEN559_RS39490 or SEEN559_RS39680)

2. (R)-3-Hydroxybutanoate:NAD+ oxidoreductase, EC 1.1.1.30
   (R)-3-hydroxybutyrate + Nicotinamide adenine dinucleotide ⇌ Acetoacetate + proton + Nicotinamide adenine dinucleotide - reduced  (cytosol)
   Genes: SEEN559_RS25665

3. Acetyl-CoA:acetoacetyl-CoA transferase, reversible, EC 2.8.3.8
   Acetoacetyl-CoA + Acetate ⇌ Acetoacetate + Acetyl-CoA  (cytosol)
   Genes: SEEN559_RS41750 and SEEN559_RS41750

4. acetyl-CoA: 4-hydroxybutanoate CoA transferase, EC 2.8.3.-
   4-Hydroxybutanoate + Acetyl-CoA ⇌ 4-Hydroxybutyryl-CoA + Acetate  (cytosol)
   Genes: SEEN559_RS28525

5. Acetyl-CoA:butyrate-CoA transferase, reversible, EC 2.8.3.8
   Acetate + Butanoyl-CoA ⇌ Acetyl-CoA + Butyrate  (cytosol)
   Genes: SEEN559_RS41750 and SEEN559_RS41750

6. Glutaconyl-1-CoA carboxy-lyase
   Glutaconoyl-CoA ⇌ crotonoyl-CoA(4-) + Carbon dioxide  (cytosol)
   Genes: WP_001180856.1

7. acyl-CoA dehydrogenase (butanoyl-CoA), EC 1.3.8.1
   crotonoyl-CoA(4-) + proton + Nicotinamide adenine dinucleotide - reduced ⇌ Butanoyl-CoA + Nicotinamide adenine dinucleotide  (cytosol)
   Genes: SEEN559_RS35330

8. glutaryl-CoA dehydrogenase, EC 1.3.8.6
   Flavin adenine dinucleotide oxidized + glutaryl-CoA(5-) + proton → crotonoyl-CoA(4-) + Carbon dioxide + Flavin adenine dinucleotide reduced  (cytosol)

9. Hydroxymethylglutaryl-CoA lyase, EC 4.1.3.4
   Hydroxymethylglutaryl-CoA → Acetoacetate + Acetyl-CoA  (cytosol)
   Genes: SEEN559_RS28535

10. succinate-semialdehyde dehydrogenase (NAD), reversible, EC 1.2.1.16, 1.2.1.24
   Water + Nicotinamide adenine dinucleotide + Succinic semialdehyde ⇌ 2 proton + Nicotinamide adenine dinucleotide - reduced + Succinate  (cytosol)
   Genes: SEEN559_RS37130 or SEEN559_RS45130

11. succinate-semialdehyde dehydrogenase (NADP), reversible, EC 1.2.1.16
   Water + Nicotinamide adenine dinucleotide phosphate + Succinic semialdehyde ⇌ 2 proton + Nicotinamide adenine dinucleotide phosphate - reduced + Succinate  (cytosol)
   Genes: SEEN559_RS31000

Subsystem: Butanoate metabolism